SRR9275409.asm1 (Gibbons-Lab/2021_microbiome_course_data): Folate Metabolism
Organism: an organism or community that the file does not name
19 reactions and 21 genes.
The model file names no subsystems; reactions are grouped by the subsystem or pathway that their identifiers have in BiGG, VMH, KEGG or MetaCyc, so a group may be only a fragment of its pathway.

1. Alkaline phosphatase  Dihydroneopterin (AKP1), EC 3.1.3.1
   2-Amino-4-hydroxy-6-(erythro-1,2,3-trihydroxypropyl)dihydropteridine triphosphate + 3 H2O -> Dihydroneopterin + 2 H+ + 3 Phosphate  (cytosol)
   Genes: k141_124_29
   KEGG R04620; MetaNetX MNXR139295

2. Folate reductase (FOLR2), EC 1.5.1.3
   Folate + NADPH + H+ -> 7,8-Dihydrofolate + NADP+  (cytosol)
   Genes: k141_68_57
   Rhea 31103, 31104; KEGG R02236; MetaNetX MNXR97400

3. Formimidoyltransferase cyclodeaminase reversible (FTCD), EC 4.3.1.4
   5-Formiminotetrahydrofolate + 2 H+ -> 5,10-Methenyltetrahydrofolate + Ammonium  (cytosol)
   Genes: k141_133_92 or k141_133_95
   Rhea 22736, 22737; KEGG R02302; MetaNetX MNXR99667

4. Methenyltetrahydrofolate cyclohydrolase (MTHFC), EC 1.5.1.15, 3.5.4.9
   H2O + 5,10-Methenyltetrahydrofolate <-> 10-Formyltetrahydrofolate + H+  (cytosol)
   Genes: k141_133_92 or k141_43_63 or k141_8_17
   Rhea 23700, 23701; KEGG R01655; MetaNetX MNXR101748

5. Formyltetrahydrofolate deformylase (FTHFD), EC 3.5.1.10
   10-Formyltetrahydrofolate + H2O -> Formate + H+ + 5,6,7,8-Tetrahydrofolate  (cytosol)
   Genes: k141_111_7
   Rhea 19833, 19834; KEGG R00944; MetaNetX MNXR99669

6. Formate-tetrahydrofolate ligase (FTHFLi), EC 6.3.4.3
   ATP + Formate + 5,6,7,8-Tetrahydrofolate -> 10-Formyltetrahydrofolate + ADP + Phosphate  (cytosol)
   Genes: k141_43_63 or k141_8_17
   Rhea 20221, 20222; KEGG R00943; MetaNetX MNXR99672

7. Glycine Cleavage System (GLYCL), EC 1.4.4.2, 1.8.1.4, 2.1.2.10
   Glycine + NAD+ + 5,6,7,8-Tetrahydrofolate -> CO2 + 5,10-Methylenetetrahydrofolate + NADH + Ammonium  (cytosol)
   Genes: k141_24_55 or (k141_24_55 and k141_43_67 and k141_46_10 and k141_88_67)
   Rhea 27758, 27759; KEGG R01221; MetaNetX MNXR100330

8. Methylenetetrahydrofolate dehydrogenase (NADP) (MTHFD), EC 1.5.1.5
   5,10-Methylenetetrahydrofolate + NADP+ <-> 5,10-Methenyltetrahydrofolate + NADPH  (cytosol)
   Genes: k141_43_63 or k141_8_17
   Rhea 22812, 22813; KEGG R01220; MetaNetX MNXR101749

9. Methenyltetrahydrofolate cyclohydrolase (MTHFC_1), EC 1.5.1.15, 3.5.4.9
   H2O + 5,10-Methenyltetrahydrofolate -> 10-Formyltetrahydrofolate + H+  (cytosol)
   Genes: k141_8_17
   Rhea 23700, 23701; KEGG R01655; MetaNetX MNXR101748

10. Tetrahydrofolate aminomethyltransferase (THFAT), EC 2.1.2.10
   H2O + 5,10-Methenyltetrahydrofolate -> 5-Formyltetrahydrofolate + H+  (cytosol)
   Genes: k141_33_113
   Rhea 34767, 34768; KEGG R02300; MetaNetX MNXR99614

11. Aminomethyltransferase (FOMETRi), EC 2.1.2.10
   5-Formyltetrahydrofolate + H+ -> H2O + 5,10-Methenyltetrahydrofolate  (cytosol)
   Genes: k141_46_10
   Rhea 34767, 34768; KEGG R02300; MetaNetX MNXR99614

12. 5 formethyltetrahydrofolate cyclo ligase (FTHFCL), EC 6.3.3.2
   5-Formyltetrahydrofolate + ATP -> ADP + 5,10-Methenyltetrahydrofolate + Phosphate  (cytosol)
   Genes: k141_151_6
   Rhea 10488, 10489; KEGG R02301; MetaNetX MNXR99668

13. 5-Formyltetrahydrofolate (GLUFT), EC 2.1.2.5
   5-Formyltetrahydrofolate + L-Glutamate -> N-Formyl-L-glutamate + 5,6,7,8-Tetrahydrofolate  (cytosol)
   Genes: k141_133_95
   Rhea 23240, 23241; KEGG R03189; MetaNetX MNXR100282

14. Methylenetetrahydrofolate dehydrogenase  NAD (MTHFD2i), EC 1.5.1.15
   5,10-Methylenetetrahydrofolate + NAD+ -> 5,10-Methenyltetrahydrofolate + NADH  (cytosol)
   Genes: k141_8_17
   Rhea 22892, 22893; KEGG R01218; MetaNetX MNXR101750

15. 5,10-methylenetetrahydrofolate reductase (NADH) (MTHFR2), EC 1.5.1.20
   2 H+ + 5,10-Methylenetetrahydrofolate + NADH -> 5-Methyltetrahydrofolate + NAD+  (cytosol)
   Genes: k141_74_157
   Rhea 19821, 19822; KEGG R07168; MetaNetX MNXR101751

16. 5 10 methylenetetrahydrofolatereductase  NADPH (MTHFR3), EC 1.5.1.20
   2 H+ + 5,10-Methylenetetrahydrofolate + NADPH -> 5-Methyltetrahydrofolate + NADP+  (cytosol)
   Genes: k141_121_24 or k141_162_65
   Rhea 19817, 19818; KEGG R01224; MetaNetX MNXR101752

17. Glycolaldehyde dehydrogenase (GCALDD), EC 1.2.1.21
   Glycolaldehyde + H2O + NAD+ -> Glycolate + 2 H+ + NADH  (cytosol)
   Genes: k141_142_31 or k141_74_116
   Rhea 20001, 20002; KEGG R01333; MetaNetX MNXR100060

18. 2-amino-4-hydroxy-6-hydroxymethyldihydropteridine diphosphokinase (HPPK)
   2 Amino 4 hydroxy 6 hydroxymethyl 7 8 dihydropteridine + ATP -> 2 Amino 4 hydroxy 6 hydroxymethyl 7 8 dihydropteridine diphosphate + AMP + H+  (cytosol)
   Genes: k141_113_55 or k141_113_7 or k141_88_4
   MetaNetX MNXR138523

19. Dihydropteroate synthase (FOLD3), EC 2.5.1.15
   2 Amino 4 hydroxy 6 hydroxymethyl 7 8 dihydropteridine diphosphate + 4-Aminobenzoate -> Dihydropteroate + Diphosphate  (cytosol)
   Genes: k141_113_55
   MetaNetX MNXR143108

Genes: k141_124_29, k141_113_55, k141_68_57, k141_46_10, k141_133_92, k141_133_95, k141_151_6, k141_111_7, k141_43_63, k141_8_17, k141_142_31, k141_74_116, k141_24_55, k141_43_67, k141_88_67, k141_113_7, k141_88_4, k141_74_157, k141_121_24, k141_162_65, k141_33_113